One subsystem of AGORA 1.03 Bacteroides ovatus SD CC 2a, a genome-scale metabolic model of Bacteroides ovatus SD CC 2a: 10 reactions and 21 genes.

reaction | equation | compartment | EC | gene rule | PMID
Alanine dehydrogenase (EC 1.4.1.1) | L-alanine + H2O + NAD+ <-> H+ + NADH + Ammonium + pyruvate | cytosol | - | 702444.3.peg.3286 | -
Alanine Racemase | L-alanine <-> D-alanine | cytosol | 5.1.1.1 | 702444.3.peg.2670 | -
D-alanine--D-alanine ligase (EC 6.3.2.4) | 2 D-alanine + ATP -> ADP + D-Alanyl-D-alanine + H+ + phosphate | cytosol | - | 702444.3.peg.468 | -
Argininosuccinate Lyase | N(omega)-(L-Arginino)succinate <-> L-argininium(1+) + Fumarate | cytosol | 4.3.2.1 | 702444.3.peg.1993 or 702444.3.peg.489 | -
argininosuccinate synthase, reversible | L-aspartate(1-) + ATP + L-citrulline <-> AMP + N(omega)-(L-Arginino)succinate + H+ + Diphosphate | cytosol | - | 702444.3.peg.1410 | -
Asparagine Synthase (Glutamine-Hydrolysing) | L-aspartate(1-) + ATP + L-glutamine + H2O -> AMP + L-asparagine + L-glutamate(1-) + H+ + Diphosphate | cytosol | 6.3.5.4 | 702444.3.peg.3374 | -
L-Asparagine Amidohydrolase / Cyanoamino Acid Metabolism / Nitrogen Metabolism Ec:3.5.1.1 Ec:3.5.1.38 | L-asparagine + H2O -> L-aspartate(1-) + Ammonium | cytosol | - | 702444.3.peg.2896 or 702444.3.peg.4194 or 702444.3.peg.942 | -
asparagine synthetase | L-aspartate(1-) + ATP + Ammonium -> AMP + L-asparagine + H+ + Diphosphate | cytosol | 6.3.1.1, 6.3.5.4 | 702444.3.peg.1043 | -
L-aspartase | L-aspartate(1-) -> Fumarate + Ammonium | cytosol | 4.3.1.1 | 702444.3.peg.1254 or 702444.3.peg.1918 or 702444.3.peg.2895 or 702444.3.peg.944 | -
Aspartate Transaminase | 2-Oxoglutarate + L-aspartate(1-) <-> L-glutamate(1-) + Oxaloacetate | cytosol | 2.6.1.1 | 702444.3.peg.2225 or 702444.3.peg.2241 or 702444.3.peg.2464 or 702444.3.peg.2870 or 702444.3.peg.3115 or 702444.3.peg.476 | -

Subsystem: Alanine and aspartate metabolism